One subsystem of Brevundimonas-naejangsanensis (paromita98/RECONSTRUCTION-OF-GENOME-SCALE-METABOLIC-MODEL), a genome-scale metabolic model of Brevundimonas naejangsanensis: 5 reactions and 1 gene.

reaction | equation | compartment | EC | gene rule | PMID
Phenylethylalcohol:NAD+ oxidoreductase | NAD + 2-phenylethanol ⇌ H+ + NADH + alpha-Tolualdehyde | cytosol | 1.1.1.1 | - | -
4-Hydroxyphenylethanol:NAD+ oxidoreductase | NAD + Tyrosol ⇌ H+ + NADH + 4-Hydroxyphenylacetaldehyde | cytosol | 1.1.1.1 | - | -
p-Methylbenzaldehyde:NADP+ oxidoreductase | H2O + NADP + p-Tolualdehyde ⇌ 2 H+ + NADPH + Toluate | cytosol | 1.2.1.28 | NZ_CP032707_1_1326521_1327912 | -
rxn03934 | H2O + NADP + o-Tolualdehyde ⇌ 2 H+ + NADPH + o-Toluate | cytosol | 1.2.1.28 | NZ_CP032707_1_1326521_1327912 | -
rxn03935 | H2O + NADP + m-Tolualdehyde ⇌ 2 H+ + NADPH + m-toluate | cytosol | 1.2.1.28 | NZ_CP032707_1_1326521_1327912 | -

Subsystem: m-cresol degradation